Cardiolipin Biosynthesis CL(13:0/a-13:0/17:0/18:0) (SMP0196083, PW197776)

Organism: Homo sapiens
Category: Metabolite Pathway / Metabolic

Description:
Cardiolipin (CL) is an important component of the inner mitochondrial membrane where it constitutes about 20% of the total lipid composition. It is essential for the optimal function of numerous enzymes that are involved in mitochondrial energy metabolism (Wikipedia). Cardiolipin biosynthesis occurs mainly in the mitochondria, but there also exists an alternative synthesis route for CDP-diacylglycerol that takes place in the endoplasmic reticulum. This second route may supplement this pathway. All membrane-localized enzymes are coloured dark green in the image. First, dihydroxyacetone phosphate (or glycerone phosphate) from glycolysis is used by the cytosolic enzyme glycerol-3-phosphate dehydrogenase [NAD(+)] to synthesize sn-glycerol 3-phosphate. Second, the mitochondrial outer membrane enzyme glycerol-3-phosphate acyltransferase esterifies an acyl-group to the sn-1 position of sn-glycerol 3-phosphate to form 1-acyl-sn-glycerol 3-phosphate (lysophosphatidic acid or LPA). Third, the enzyme 1-acyl-sn-glycerol-3-phosphate acyltransferase converts LPA into phosphatidic acid (PA or 1,2-diacyl-sn-glycerol 3-phosphate) by esterifying an acyl-group to the sn-2 position of the glycerol backbone. PA is then transferred to the inner mitochondrial membrane to continue cardiolipin synthesis. Fourth, magnesium-dependent phosphatidate cytidylyltransferase catalyzes the conversion of PA into CDP-diacylglycerol. Fifth, CDP-diacylglycerol--glycerol-3-phosphate 3-phosphatidyltransferase synthesizes phosphatidylglycerophosphate (PGP). Sixth, phosphatidylglycerophosphatase and protein-tyrosine phosphatase dephosphorylates PGP to form phosphatidylglycerol (PG). Last, cardiolipin synthase catalyzes the synthesis of cardiolipin by transferring a phosphatidyl group from a second CDP-diacylglycerol to PG. It requires a divalent metal cation cofactor.

References:
PMID 16678169, PMID 21173190, PMID 22409430, PMID 18238778, PMID 16460752, PMID 24549054, PMID 7772607, PMID 14702039, PMID 17974005